One subsystem of Path2Models BMID000000141243, a genome-scale metabolic model of Pseudomonas aeruginosa (strain LESB58): 3 reactions and 1 gene.
The model assigns no subsystems; reactions are grouped by the KEGG pathway of their KEGG reaction, so a group may be only a fragment of its pathway. Arrows are two-way because the pipeline did not curate directions.

1. dihydroclavaminate,2-oxoglutarate:oxygen oxidoreductase (desaturating), EC 1.14.11.21
   CO(2) + H2O + clavaminic acid zwitterion + succinate(2-) ⇌ dihydroclavaminic acid zwitterion + 2-oxoglutarate + dioxygen  (intracellular)
   Genes: MetaCyc_GHJW_4145_MONOMER
   KEGG R05469

2. proclavaminate,2-oxoglutarate:oxygen oxidoreductase (cyclyzing), EC 1.14.11.21
   CO(2) + dihydroclavaminic acid zwitterion + H2O + succinate(2-) ⇌ proclavaminic acid zwitterion + 2-oxoglutarate + dioxygen  (intracellular)
   Genes: MetaCyc_GHJW_4145_MONOMER
   KEGG R05468

3. deoxyamidinoproclavaminate,2-oxoglutarate:oxygen oxidoreductase (3-hydroxylating), EC 1.14.11.21
   CO(2) + amidinoproclavaminic acid zwitterion + succinate(2-) ⇌ deoxyamidinoproclavaminic acid zwitterion + 2-oxoglutarate + dioxygen  (intracellular)
   Genes: MetaCyc_GHJW_4145_MONOMER
   KEGG R05466

Subsystem: Clavulanic acid biosynthesis